Pathway: Sulfur metabolism - Vibrio cholerae O27 10432-62
KEGG pathway vcz00920
Organism: Vibrio cholerae O27 10432-62 (Prokaryotes > Bacteria > other Gammaproteobacteria > Vibrio)
The steps and any description are KEGG's general ones. This genome's genes are matched to them by orthology.
Class: Metabolism > Energy metabolism

## Assimilatory sulfate reduction, sulfate => H2S (module M00176, complete in this genome)
(1) Sulfate <=> Adenylyl sulfate. ATP + Sulfate <=> Diphosphate + Adenylyl sulfate (R00529, EC 2.7.7.4). Catalysed by sulfate adenylyltransferase subunit 1: cysN (VAB027_1310); sulfate adenylyltransferase subunit 2: cysD (VAB027_1309).
(2) Adenylyl sulfate => 3'-Phosphoadenylyl sulfate. ATP + Adenylyl sulfate <=> ADP + 3'-Phosphoadenylyl sulfate (R00509, EC 2.7.1.25). Catalysed by adenylylsulfate kinase: cysC (VAB027_1311).
(3) 3'-Phosphoadenylyl sulfate => Sulfite. Thioredoxin + 3'-Phosphoadenylyl sulfate <=> Thioredoxin disulfide + Sulfite + Adenosine 3',5'-bisphosphate (R02021, EC 1.8.4.8). Catalysed by phosphoadenosine phosphosulfate reductase: cysH (VAB027_3449).
(4) Sulfite <=> Hydrogen sulfide. Hydrogen sulfide + 3 NADP+ + 3 H2O <=> Sulfite + 3 NADPH + 3 H+ (R00858, EC 1.8.1.2). Catalysed by sulfite reductase (NADPH) flavoprotein alpha-component: VAB027_3451; sulfite reductase (NADPH) hemoprotein beta-component: cysI (VAB027_3450).

## Cysteine biosynthesis, serine => cysteine (module M00021, complete in this genome)
(1) L-Serine => O-Acetyl-L-serine. L-Serine + Acetyl-CoA <=> O-Acetyl-L-serine + CoA (R00586, EC 2.3.1.30). Catalysed by serine O-acetyltransferase: VAB027_1610, VAB027_1615, cysE (VAB027_243).
(2) O-Acetyl-L-serine + Hydrogen sulfide => L-Cysteine. O-Acetyl-L-serine + Hydrogen sulfide <=> L-Cysteine + Acetate (R00897, EC 2.5.1.47). Catalysed by cysteine synthase: VAB027_1745, cysK (VAB027_1656).

## Further reactions
- 3'-Phosphoadenylyl sulfate => Adenylyl sulfate. 3'-Phosphoadenylyl sulfate + H2O <=> Adenylyl sulfate + Orthophosphate (R00508, EC 3.1.3.7). Catalysed by 3'(2'), 5'-bisphosphate nucleotidase: cysQ (VAB027_171).
- O-Succinyl-L-homoserine + Hydrogen sulfide => Succinate + L-Homocysteine. O-Succinyl-L-homoserine + Hydrogen sulfide <=> L-Homocysteine + Succinate (R01288, EC 2.5.1.48). Catalysed by cystathionine gamma-synthase: metB (VAB027_213).
- Hydrogen sulfide => Polysulfide. n Hydrogen sulfide + n Quinone <=> Polysulfide + n Hydroquinone (R10152, EC 1.8.5.4). Catalysed by sulfide:quinone oxidoreductase: VAB027_342.
- Thiosulfate => Sulfite. Thiosulfate + Cyanide ion <=> Sulfite + Thiocyanate (R01931, EC 2.8.1.1). Catalysed by thiosulfate/3-mercaptopyruvate sulfurtransferase: VAB027_546; thiosulfate sulfurtransferase: VAB027_90.
- L-Homoserine => O-Succinyl-L-homoserine. Succinyl-CoA + L-Homoserine <=> CoA + O-Succinyl-L-homoserine (R01777, EC 2.3.1.46). Catalysed by homoserine O-succinyltransferase/O-acetyltransferase: metA (VAB027_2259).

## Other genes on the map
- VAB027_3311: sulfate ABC transporter, sulfate-binding family protein [K02048]
- cysT (VAB027_3310): sulfate ABC transporter, permease protein CysT [K02046]
- cysW (VAB027_3309): sulfate ABC transporter, permease protein CysW [K02047]
- cysA (VAB027_3308): sulfate ABC transporter, ATP-binding family protein [K02045; EC 7.3.2.3]

## Modules complete in this genome
- Cysteine biosynthesis, serine => cysteine (M00021)
- Assimilatory sulfate reduction, sulfate => H2S (M00176)
